A KEGG organism pathway
Organism: Staphylococcus aureus subsp. aureus ST228/18341 (MRSA) (Prokaryotes > Bacteria > Bacilli > Staphylococcus)
Genes are placed on KEGG's reference pathway by orthology. The organism may not use every step.

Reactions:
  Succinate + Quinone => Fumarate + Hydroquinone. Quinone + Succinate <=> Hydroquinone + Fumarate (R02164, EC 1.3.5.1). Catalysed by succinate dehydrogenase flavoprotein subunit: sdhA (SAI6T6_1008150); succinate dehydrogenase iron-sulfur subunit: sdhB (SAI6T6_1008160); succinate dehydrogenase cytochrome b subunit: sdhC (SAI6T6_1008140).

Other genes on the map:
  SAI6T6_1006560: NADH dehydrogenase-like protein SACOL0944 [K03885; EC 1.6.5.9]
  ctaB (SAI6T6_1007920): Protoheme IX farnesyltransferase [K02257; EC 2.5.1.141]
  SAI6T6_1007910: Probable heme O-oxygenase [K02259; EC 1.17.99.9]
  qoxC (SAI6T6_1007470): Probable quinol oxidase subunit 3 [K02828; EC 7.1.1.5]
  qoxB (SAI6T6_1007480): Probable quinol oxidase subunit 1 [K02827; EC 7.1.1.5]
  qoxA (SAI6T6_1007490): Probable quinol oxidase subunit 2 [K02826; EC 7.1.1.5]
  SAI6T6_1007680: Cytochrome
  ubiquinol: oxidase subunit 1 homolog [K00425; EC 7.1.1.7]
  SAI6T6_1007690: MW0969 protein [K00426; EC 7.1.1.7]
  atpA (SAI6T6_1015460): ATP synthase subunit alpha [K02111; EC 7.1.2.2, 7.2.2.1]
  atpD (SAI6T6_1015440): ATP synthase subunit beta [K02112; EC 7.1.2.2, 7.2.2.1]
  atpG (SAI6T6_1015450): ATP synthase gamma chain [K02115]
  atpH (SAI6T6_1015470): ATP synthase subunit delta [K02113]
  atpB (SAI6T6_1015490): ATP synthase subunit a [K02108]
  atpF (SAI6T6_1015480): ATP synthase subunit b [K02109]
  ppaC (SAI6T6_1014540): Probable manganese-dependent inorganic pyrophosphatase [K15986; EC 3.6.1.1]

This pathway is Oxidative phosphorylation - Staphylococcus aureus subsp. aureus ST228/18341 (MRSA).
KEGG pathway saux00190
Class: Metabolism > Energy metabolism
